One subsystem of HOT1A3_RAST_annotation_nogap_model_SEED_model (wosnat/HOT1A3-model), a genome-scale metabolic model of an organism or community that the file does not name: 13 reactions and 11 genes.
The model file names no subsystems; reactions are grouped by the subsystem or pathway that their identifiers have in BiGG, VMH, KEGG or MetaCyc, so a group may be only a fragment of its pathway.

reaction | equation | compartment | EC | gene rule | PMID
UDPglucose 4-epimerase | UDP-glucose <-> UDP-galactose | cytosol_0 | 5.1.3.2 | ACZ81_RS04670 | -
UDPglucose:alpha-D-galactose-1-phosphate uridylyltransferase | UDP-glucose + D-Galactose 1-phosphate <-> UDP-galactose + Glucose-1-phosphate | cytosol_0 | 2.7.7.12 | ACZ81_RS00970 | -
rxn11877 | H2O + D-Galactosamine 6-phosphate <-> NH3 + H+ + D-Tagatose 6-phosphate | cytosol_0 | 5.3.1.- | ACZ81_RS11880 | -
ATP:D-tagatose-6-phosphate 1-phosphotransferase | ATP + D-Tagatose 6-phosphate <-> ADP + H+ + D-Tagatose 1,6-biphosphate | cytosol_0 | 2.7.1.11, 2.7.1.144, 2.7.1.56 | ACZ81_RS07315 or ACZ81_RS10020 or ACZ81_RS00975 | -
a-galactosidase (stachyose) | H2O + Stachyose -> Galactose + Melitose | cytosol_0 | 3.2.1.22 | ACZ81_RS01000 | -
D-Galactose:oxygen 6-oxidoreductase | H2O + O2 + Galactose -> H2O2 + H+ + D-Galactonate | cytosol_0 | 1.1.3.9 | ACZ81_RS12345 | -
D-Galactono-1,4-lactone hydroxyacylhydrolase | H2O + D-Galactono-1,4-lactone <-> H+ + D-Galactonate | cytosol_0 | 3.1.1.25 | ACZ81_RS07285 or ACZ81_RS18745 | -
melibiose galactohydrolase | H2O + Melibiose <-> D-Glucose + Galactose | cytosol_0 | 3.2.1.22 | ACZ81_RS01000 | -
ATP:D-galactose 1-phosphotransferase | ATP + Galactose -> ADP + H+ + D-Galactose 1-phosphate | cytosol_0 | 2.7.1.6 | ACZ81_RS00975 | -
UTP alpha D galactose 1 phosphate uridylyltransferase | UTP + D-Galactose 1-phosphate -> PPi + UDP-galactose | cytosol_0 | 2.7.7.10 | ACZ81_RS00970 | -
Raffinose galactohydrolase | H2O + Melitose -> Sucrose + Galactose | cytosol_0 | 3.2.1.22 | ACZ81_RS01000 | -
2 dehydro 3 deoxy D galactonate 6 phosphate D glyceraldehyde 3 phosphate lyase pyruvate forming | 2-Dehydro-3-deoxy-D-galactonate 6-phosphate <-> Pyruvate + Glyceraldehyde3-phosphate | cytosol_0 | 4.1.2.21, 4.1.2.55 | ACZ81_RS03295 | -
rxn03838 | H2O + Manninotriose -> Galactose + Melibiose | cytosol_0 | 3.2.1.22 | ACZ81_RS01000 | -

Genes: ACZ81_RS07315, ACZ81_RS10020, ACZ81_RS00975, ACZ81_RS12345, ACZ81_RS04670, ACZ81_RS01000, ACZ81_RS11880, ACZ81_RS00970, ACZ81_RS07285, ACZ81_RS18745, ACZ81_RS03295

Subsystem: Galactose metabolism